Folate biosynthesis - Stenotrophomonas sp. LM091
KEGG pathway slm00790
Organism: Stenotrophomonas sp. LM091 (Prokaryotes > Bacteria > other Gammaproteobacteria > Stenotrophomonas)
Projected from a reference pathway through KEGG orthologs, so not all of it need apply to this organism.
Class: Metabolism > Metabolism of cofactors and vitamins

[Tetrahydrofolate biosynthesis, GTP => THF (module M00126, complete in this genome)]
1. GTP => Formamidopyrimidine nucleoside triphosphate. GTP + H2O <=> Formamidopyrimidine nucleoside triphosphate (R00428, EC 3.5.4.16). Catalysed by GTP cyclohydrolase IA: BIZ42_09295.
2. Formamidopyrimidine nucleoside triphosphate => 2,5-Diaminopyrimidine nucleoside triphosphate. Formamidopyrimidine nucleoside triphosphate + H2O <=> 2,5-Diaminopyrimidine nucleoside triphosphate + Formate (R05046, EC 3.5.4.16). Catalysed by GTP cyclohydrolase IA: BIZ42_09295.
3. 2,5-Diaminopyrimidine nucleoside triphosphate <=> 2,5-Diamino-6-(5'-triphosphoryl-3',4'-trihydroxy-2'-oxopentyl)-amino-4-oxopyrimidine (R05048, EC 3.5.4.16). Catalysed by GTP cyclohydrolase IA: BIZ42_09295.
4. 2,5-Diamino-6-(5'-triphosphoryl-3',4'-trihydroxy-2'-oxopentyl)-amino-4-oxopyrimidine => 7,8-Dihydroneopterin 3'-triphosphate. 7,8-Dihydroneopterin 3'-triphosphate + H2O <=> 2,5-Diamino-6-(5'-triphosphoryl-3',4'-trihydroxy-2'-oxopentyl)-amino-4-oxopyrimidine (R04639, EC 3.5.4.16). Catalysed by GTP cyclohydrolase IA: BIZ42_09295.
5. 7,8-Dihydroneopterin 3'-triphosphate => Dihydroneopterin phosphate. Reaction R04638. No gene is listed for this step.
6. Dihydroneopterin phosphate => 7,8-Dihydroneopterin. Reaction R04621. No gene is listed for this step.
Alternative to steps 5-6: 7,8-Dihydroneopterin 3'-triphosphate => 7,8-Dihydroneopterin. 7,8-Dihydroneopterin 3'-triphosphate + 3 H2O <=> 7,8-Dihydroneopterin + 3 Orthophosphate (R04620, EC 3.1.3.1). Catalysed by alkaline phosphatase: BIZ42_04075.
7. 7,8-Dihydroneopterin => 6-(Hydroxymethyl)-7,8-dihydropterin. 7,8-Dihydroneopterin <=> Glycolaldehyde + 6-(Hydroxymethyl)-7,8-dihydropterin (R03504, EC 4.1.2.25). Catalysed by 7,8-dihydroneopterin aldolase/epimerase/oxygenase: BIZ42_11245.
8. 6-(Hydroxymethyl)-7,8-dihydropterin => 6-Hydroxymethyl-7,8-dihydropterin diphosphate. ATP + 6-(Hydroxymethyl)-7,8-dihydropterin <=> AMP + 6-Hydroxymethyl-7,8-dihydropterin diphosphate (R03503, EC 2.7.6.3). Catalysed by 2-amino-4-hydroxy-6-hydroxymethyldihydropteridine diphosphokinase: BIZ42_06740, BIZ42_16865.
9. From the product of step 7: 6-(Hydroxymethyl)-7,8-dihydropterin => Dihydropteroate. 6-(Hydroxymethyl)-7,8-dihydropterin + 4-Aminobenzoate <=> Dihydropteroate + H2O (R03066, EC 2.5.1.15). Catalysed by dihydropteroate synthase: BIZ42_16625.
10. From the product of step 8: 6-Hydroxymethyl-7,8-dihydropterin diphosphate => Dihydropteroate. 6-Hydroxymethyl-7,8-dihydropterin diphosphate + 4-Aminobenzoate <=> Diphosphate + Dihydropteroate (R03067, EC 2.5.1.15). Catalysed by dihydropteroate synthase: BIZ42_16625.
11. Dihydropteroate => Dihydrofolate. ATP + Dihydropteroate + L-Glutamate <=> ADP + Orthophosphate + Dihydrofolate (R02237, EC 6.3.2.12, 6.3.2.17). Catalysed by dihydrofolate synthase / folylpolyglutamate synthase: BIZ42_13295.
12. Dihydrofolate <=> Tetrahydrofolate. Tetrahydrofolate + NAD+ <=> Dihydrofolate + NADH + H+ (R00936, EC 1.5.1.3). Catalysed by dihydrofolate reductase: BIZ42_12635. Alternatively: Tetrahydrofolate + NADP+ <=> Dihydrofolate + NADPH + H+ (R00939, EC 1.5.1.3). Catalysed by dihydrofolate reductase: BIZ42_12635.

[PreQ1 biosynthesis, GTP => 7-Aminomethyl-7-deazaguanine (module M00988, complete in this genome)]
1. GTP => Formamidopyrimidine nucleoside triphosphate. Reaction R00428 (BIZ42_09295), as in step 1 of module M00126.
2. Formamidopyrimidine nucleoside triphosphate => 2,5-Diaminopyrimidine nucleoside triphosphate. Reaction R05046 (BIZ42_09295), as in step 2 of module M00126.
3. 2,5-Diaminopyrimidine nucleoside triphosphate => 2,5-Diamino-6-(5'-triphosphoryl-3',4'-trihydroxy-2'-oxopentyl)-amino-4-oxopyrimidine. Reaction R05048 (BIZ42_09295), as in step 3 of module M00126.
4. 2,5-Diamino-6-(5'-triphosphoryl-3',4'-trihydroxy-2'-oxopentyl)-amino-4-oxopyrimidine => 7,8-Dihydroneopterin 3'-triphosphate. Reaction R04639 (BIZ42_09295), as in step 4 of module M00126.
5. 7,8-Dihydroneopterin 3'-triphosphate => 6-Carboxy-5,6,7,8-tetrahydropterin. 7,8-Dihydroneopterin 3'-triphosphate + H2O <=> 6-Carboxy-5,6,7,8-tetrahydropterin + Acetaldehyde + Triphosphate (R09959, EC 4.1.2.50). Catalysed by 6-pyruvoyltetrahydropterin/6-carboxytetrahydropterin synthase: BIZ42_11815.
6. 6-Carboxy-5,6,7,8-tetrahydropterin => 7-Carboxy-7-carbaguanine. 6-Carboxy-5,6,7,8-tetrahydropterin <=> 7-Carboxy-7-carbaguanine + Ammonia (R10002, EC 4.3.99.3). Catalysed by 7-carboxy-7-deazaguanine synthase: BIZ42_05210, BIZ42_17175.
7. 7-Carboxy-7-carbaguanine => 7-Cyano-7-carbaguanine. 2 ATP + Ammonia + 7-Carboxy-7-carbaguanine <=> 2 AMP + 2 Diphosphate + 7-Cyano-7-carbaguanine (R09978, EC 6.3.4.20). Catalysed by 7-cyano-7-deazaguanine synthase: BIZ42_05205.
8. 7-Cyano-7-carbaguanine => 7-Aminomethyl-7-carbaguanine. 7-Aminomethyl-7-carbaguanine + 2 NADP+ <=> 7-Cyano-7-carbaguanine + 2 NADPH + 2 H+ (R07605, EC 1.7.1.13). Catalysed by 7-cyano-7-deazaguanine reductase: BIZ42_07925.

[Further reactions]
GTP => 2,5-Diamino-6-(5-phospho-D-ribosylamino)pyrimidin-4(3H)-one. GTP + 4 H2O <=> Formate + 2,5-Diamino-6-(5-phospho-D-ribosylamino)pyrimidin-4(3H)-one + 2 Orthophosphate (R00425, EC 3.5.4.25). Catalysed by GTP cyclohydrolase II: BIZ42_07420; 3,4-dihydroxy 2-butanone 4-phosphate synthase / GTP cyclohydrolase II: BIZ42_12245.
7,8-Dihydroneopterin 3'-triphosphate => 6-Pyruvoyltetrahydropterin. 7,8-Dihydroneopterin 3'-triphosphate <=> 6-Pyruvoyltetrahydropterin + Triphosphate (R04286, EC 4.2.3.12). Catalysed by 6-pyruvoyltetrahydropterin/6-carboxytetrahydropterin synthase: BIZ42_11815.
7,8-Dihydroneopterin => 7,8-Dihydroxanthopterin. 7,8-Dihydroneopterin + Oxygen <=> 7,8-Dihydroxanthopterin + Formate + Glycolaldehyde (R11037, EC 1.13.11.81). Catalysed by 7,8-dihydroneopterin aldolase/epimerase/oxygenase: BIZ42_11245.
7,8-Dihydroneopterin <=> 7,8-Dihydromonapterin (R11073, EC 5.1.99.8). Catalysed by 7,8-dihydroneopterin aldolase/epimerase/oxygenase: BIZ42_11245.
Dihydrofolate <=> Folate. Dihydrofolate + NAD+ <=> Folate + NADH + H+ (R02235, EC 1.5.1.3). Catalysed by dihydrofolate reductase: BIZ42_12635.
Folate => Tetrahydrofolate. Tetrahydrofolate + 2 NAD+ <=> Folate + 2 NADH + 2 H+ (R00937, EC 1.5.1.3). Catalysed by dihydrofolate reductase: BIZ42_12635.
Tetrahydrofolate <=> THF-L-glutamate. ATP + Tetrahydrofolate + L-Glutamate <=> ADP + Orthophosphate + THF-L-glutamate (R00942, EC 6.3.2.17). Catalysed by dihydrofolate synthase / folylpolyglutamate synthase: BIZ42_13295.
Folate => Tetrahydrofolate. Tetrahydrofolate + 2 NADP+ <=> Folate + 2 NADPH + 2 H+ (R00940, EC 1.5.1.3). Catalysed by dihydrofolate reductase: BIZ42_12635.
Dihydrofolate <=> Folate. Dihydrofolate + NADP+ <=> Folate + NADPH + H+ (R02236, EC 1.5.1.3). Catalysed by dihydrofolate reductase: BIZ42_12635.
Tetrahydrobiopterin => 4a-Hydroxytetrahydrobiopterin. L-Phenylalanine + Tetrahydrobiopterin + Oxygen <=> L-Tyrosine + 4a-Hydroxytetrahydrobiopterin (R07211, EC 1.14.16.1). Catalysed by phenylalanine-4-hydroxylase: BIZ42_09790.
4a-Hydroxytetrahydrobiopterin => Dihydrobiopterin. 4a-Hydroxytetrahydrobiopterin <=> Dihydrobiopterin + H2O (R04734, EC 4.2.1.96). Catalysed by 4a-hydroxytetrahydrobiopterin dehydratase: BIZ42_02990.
7,8-Dihydrobiopterin => Tetrahydrobiopterin. Tetrahydrobiopterin + NADP+ <=> 7,8-Dihydrobiopterin + NADPH + H+ (R11765, EC 1.5.1.3, 1.5.1.33). Catalysed by dihydrofolate reductase: BIZ42_12635; pteridine reductase: BIZ42_06735.
Biopterin => Tetrahydrobiopterin. Tetrahydrobiopterin + 2 NADP+ <=> Biopterin + 2 NADPH + 2 H+ (R01812, EC 1.5.1.33). Catalysed by pteridine reductase: BIZ42_06735.
Biopterin => 7,8-Dihydrobiopterin. 7,8-Dihydrobiopterin + NADP+ <=> Biopterin + NADPH + H+ (R12644, EC 1.5.1.33). Catalysed by pteridine reductase: BIZ42_06735.
Chorismate => 4-Amino-4-deoxychorismate. Chorismate + 2 L-Glutamine + H2O <=> 4-Amino-4-deoxychorismate + 2 L-Glutamate + Ammonia (R12939, EC 2.6.1.123). Catalysed by 4-amino-4-deoxychorismate synthase (2-amino-4-deoxychorismate-forming) component I: BIZ42_13830.
THF-polyglutamate <=> THF-polyglutamate. ATP + THF-polyglutamate(n) + L-Glutamate <=> ADP + Orthophosphate + THF-polyglutamate(n+1) (R04241, EC 6.3.2.17). Catalysed by dihydrofolate synthase / folylpolyglutamate synthase: BIZ42_13295.

[Modules complete in this genome]
Tetrahydrofolate biosynthesis, GTP => THF (M00126)
PreQ1 biosynthesis, GTP => 7-Aminomethyl-7-deazaguanine (M00988)
